Microcystis_SEED_model (TZhang-ui/cyanobacteria-thermal-boundaries): Biosynthesis of unsaturated fatty acids
Organism: an organism or community that the file does not name
12 reactions.
The model file names no subsystems; reactions are grouped by the subsystem or pathway that their identifiers have in BiGG, VMH, KEGG or MetaCyc, so a group may be only a fragment of its pathway.

reaction | equation | compartment | EC | gene rule | PMID
rxn07572_c0: Malonyl-CoA + Palmitoyl-CoA to 3-Oxostearoyl-CoA + CoA + CO2 | H+ + Malonyl-CoA + Palmitoyl-CoA -> 3-Oxostearoyl-CoA + CoA + CO2 | cytosol_0 | 2.3.1.-, 2.3.1.199 | unknown gene | -
rxn07573_c0: 3-hydroxyoctadecanoyl-CoA:NADP+ oxidoreductase | 3-Oxostearoyl-CoA + NADPH + H+ <-> 3-Hydroxystearoyl-CoA + NADP | cytosol_0 | 1.1.1.- | unknown gene | -
rxn07574_c0: 3-Hydroxyoctadecanoyl-CoA to (2E)-Octadecenoyl-CoA + H2O | 3-Hydroxystearoyl-CoA <-> (2E)-Octadecenoyl-CoA + H2O | cytosol_0 | 4.2.1.- | unknown gene | -
rxn25652_c0: octadecanoyl-CoA:NADP+ trans-2-oxidoreductase | (2E)-Octadecenoyl-CoA + NADPH + H+ -> strcoa + NADP | cytosol_0 | 1.3.1.-, 1.3.1.38, 1.3.1.93 | unknown gene | -
rxn14024_c0: steroyl-CoA,hydrogen-donor:oxygen oxidoreductase | strcoa + 2 Ferrocytochrome b5 + O2 + 2 H+ -> Oleoyl-CoA + 2 Ferricytochrome b5 + 2 H2O | cytosol_0 | 1.14.19.1 | unknown gene | -
rxn11711_c0: Oleoyl-CoA hydrolase | H2O + Oleoyl-CoA -> CoA + H+ + Oleate | cytosol_0 | 3.1.2.-, 3.1.2.2 | unknown gene | -
rxn11712_c0: Linoleoyl-CoA hydrolase | H2O + Linoleoyl-CoA -> CoA + H+ + Linoleate | cytosol_0 | 3.1.2.-, 3.1.2.2 | unknown gene | -
rxn11713_c0: rxn11713 | H2O + alpha-Linolenoyl-CoA -> CoA + H+ + Linolenate | cytosol_0 | 3.1.2.2 | unknown gene | -
rxn06492_c0: Linoleoyl-CoA, hydrogen-donor:oxygen oxidoreductase | O2 + Linoleoyl-CoA + AH2 -> 2 H2O + gamma-Linolenoyl-CoA + A | cytosol_0 | 1.14.19.3 | unknown gene | -
rxn11716_c0: rxn11716 | H2O + gamma-Linolenoyl-CoA -> CoA + H+ + Gamolenic acid | cytosol_0 | 3.1.2.2 | unknown gene | -
rxn11717_c0: rxn11717 | H2O + 8,11,14-Icosatrienoyl-CoA -> CoA + H+ + 8,11,14-Icosatrienoate | cytosol_0 | 3.1.2.2 | unknown gene | -
rxn17806_c0: arachidoyl-CoA hydrolase | H2O + Icosanoyl-CoA -> CoA + H+ + Arachidic acid | cytosol_0 | 3.1.2.2 | unknown gene | -